AGORA2 Ruminococcus obeum A2 162: Cell wall biosynthesis
Organism: Ruminococcus obeum A2 162
30 reactions and 21 genes.

1. CDP-glycerol polyglycerophosphate glycerophosphotransferase
   N-Acetyl-beta-D-mannosaminyl-1,4-N-acetyl-D- glucosaminyldiphosphoundecaprenol + 45 CDPglycerol <=> 45 CMP + 45 proton + Prenol-45n teichoic acid  (cytosol)

2. D-alanine-polyphosphoribitol ligase
   45 D-alanine + 45 ATP + Prenol-45n teichoic acid => 45 AMP + 45 Water + 45 Diphosphate + Prenol-45n teichoic acid-alanine substituted  (cytosol)

3. Teichoic acid D-alanine substituted export
   Peptidoglycan polymer (n-1 subunits) + Prenol-45n teichoic acid-alanine substituted <=> glycerol teichoic acid (n=45), linked, D-ala substituted + Undecaprenyl phosphate  (cytosol)
   Genes: (657314.3.peg.3261 and 657314.3.peg.3262) or (657314.3.peg.3261 and 657314.3.peg.843)

4. UDP-N-acetylglucosamine:undecaprenylphosphate N-acetylglucosamine -1-phosphate transferase, EC 2.7.8.33
   UDP-N-acetyl-alpha-D-glucosamine(2-) + Undecaprenyl phosphate => UMP + Undecaprenyl diphospho N-acetyl-glucosamine  (cytosol)

5. Minor teichoic acid synthesis (n=30)
   Water + 30 UDP-N-acetyl-D-galactosamine(2-) + 30 UDPglucose <=> minor teichoic acid (acetylgalactosamine glucose phosphate, n=30) + 30 UDP + 30 UMP  (cytosol)

6. phospho-N-acetylmuramoyl-pentapeptide-transferase (gamma-glutamate), EC 2.7.8.13
   UDP-N-acetylmuramoyl-L-alanyl-gamma-D-glutamyl-L-lysyl-D-alanyl-D-alanine + Undecaprenyl phosphate => Undecaprenyl-diphospho-N-acetylmuramoyl-L-alanyl-gamma-D-glutamyl-L-lysyl-D-alanyl-D-alanine + UMP  (cytosol)
   Genes: 657314.3.peg.1616

7. UDP-N-acetylglucosamine-N-acetylmuramyl-(pentapeptide)pyrophosphoryl-undecaprenol N-acetylglucosamine transferase, EC 2.4.1.227
   Undecaprenyl-diphospho-N-acetylmuramoyl-L-alanyl-gamma-D-glutamyl-L-lysyl-D-alanyl-D-alanine + UDP-N-acetyl-alpha-D-glucosamine(2-) => proton + Undecaprenyl-diphospho-N-acetylmuramoyl-(N-acetylglucosamine)-L-alanyl-gamma-D-glutamyl-L-lysyl-D-alanyl-D-alanine + UDP  (cytosol)
   Genes: 657314.3.peg.355

8. glutamine synthetase (uaaGgla), EC 6.3.1.2
   ATP + Ammonium + Undecaprenyl-diphospho-N-acetylmuramoyl-(N-acetylglucosamine)-L-alanyl-gamma-D-glutamyl-L-lysyl-D-alanyl-D-alanine => ADP + proton + hydrogenphosphate + Undecaprenyl-diphospho-N-acetylmuramoyl-(N-acetylglucosamine)-L-alanyl-D-isoglutaminyl-L-lysyl-D-alanyl-D-alanine  (cytosol)
   Genes: 657314.3.peg.3016

9. phospho-N-acetylmuramoyl-pentapeptide-transferase (meso-2,6-diaminopimelate), EC 2.7.8.13
   Undecaprenyl phosphate + UDP-N-acetylmuramoyl-L-alanyl-D-glutamyl-meso-2,6-diaminopimeloyl-D-alanyl-D-alanine => Undecaprenyl-diphospho-N-acetylmuramoyl-L-alanyl-D-glutamyl-meso-2,6-diaminopimeloyl-D-alanyl-D-alanine + UMP  (cytosol)
   Genes: 657314.3.peg.1616

10. UDP-N-acetylglucosamine-N-acetylmuramyl-(pentapeptide)pyrophosphoryl-undecaprenol N-acetylglucosamine transferase, EC 2.4.1.227
   UDP-N-acetyl-alpha-D-glucosamine(2-) + Undecaprenyl-diphospho-N-acetylmuramoyl-L-alanyl-D-glutamyl-meso-2,6-diaminopimeloyl-D-alanyl-D-alanine => proton + Undecaprenyl-diphospho-N-acetylmuramoyl-(N-acetylglucosamine)-L-ala-D-glu-meso-2,6-diaminopimeloyl-D-ala-D-ala + UDP  (cytosol)
   Genes: 657314.3.peg.355

11. glutamine synthetase (uaagmda), EC 6.3.1.2
   ATP + Ammonium + Undecaprenyl-diphospho-N-acetylmuramoyl-(N-acetylglucosamine)-L-ala-D-glu-meso-2,6-diaminopimeloyl-D-ala-D-ala => ADP + proton + hydrogenphosphate + Undecaprenyl-diphospho-N-acetylmuramoyl-(N-acetylglucosamine)-L-alanyl-D-glutaminyl-meso-2,6-diaminopimeloyl-D-alanyl-D-alanine  (cytosol)
   Genes: 657314.3.peg.3016

12. Peptidoglycan subunit synthesis
   Peptidoglycan polymer (n-1 subunits) + proton + Undecaprenyl-diphospho-N-acetylmuramoyl-(N-acetylglucosamine)-L-ala-D-glu-meso-2,6-diaminopimeloyl-D-ala-D-ala => Peptidoglycan polymer (n subunits) + Carbon dioxide + Undecaprenyl diphosphate  (cytosol)
   Genes: 657314.3.peg.3367

13. undecaprenyl-diphosphatase, EC 3.6.1.27
   Water + Undecaprenyl diphosphate => proton + hydrogenphosphate + Undecaprenyl phosphate  (cytosol)
   Genes: 657314.3.peg.2660 or 657314.3.peg.3306

14. Teichoic acid glucose substituted export
   Peptidoglycan polymer (n-1 subunits) + Prenol-45n teichoic acid-glucose substituted <=> glycerol teichoic acid (n=45), linked, glucose substituted + Undecaprenyl phosphate  (cytosol)
   Genes: (657314.3.peg.3261 and 657314.3.peg.3262) or (657314.3.peg.3261 and 657314.3.peg.843)

15. Teichoic acid unsubstituted export
   Peptidoglycan polymer (n-1 subunits) + Prenol-45n teichoic acid <=> glycerol teichoic acid (n=45), linked, unsubstituted + Undecaprenyl phosphate  (cytosol)
   Genes: (657314.3.peg.3261 and 657314.3.peg.3262) or (657314.3.peg.3261 and 657314.3.peg.843)

16. Polyglycerol-phosphate alpha-glucosyltransferase
   Prenol-45n teichoic acid + 45 UDPglucose <=> 45 proton + Prenol-45n teichoic acid-glucose substituted + 45 UDP  (cytosol)

17. glucosamine-1-phosphate N-acetyltransferase, EC 2.3.1.157
   Acetyl-CoA + D-Glucosamine 1-phosphate => N-Acetyl-D-glucosamine 1-phosphate + Coenzyme A + proton  (cytosol)
   Genes: 657314.3.2238_4_5.peg

18. glutamine synthetase (uaaAgld), EC 6.3.1.2
   ATP + Ammonium + Undecaprenyl-diphospho-N-acetylmuramoyl-(N-acetylglucosamine)-L-alanyl-D-glutamyl-L-lysyl-D-alanyl-D-alanine => ADP + proton + hydrogenphosphate + Undecaprenyl-diphospho-N-acetylmuramoyl-(N-acetylglucosamine)-L-alanyl-D-glutaminyl-L-lysyl-D-alanyl-D-alanine  (cytosol)
   Genes: 657314.3.peg.3016

19. Hexadecanoyl(palmitoyl)-glycerol-3-phosphate O-acyltransferase
   Glycerol 3-phosphate + fa6coa,Iso-C16:0 CoA Isohexadecanoyl-CoA <=> 1-hexadecanoyl-sn-glycerol 3-phosphate + Coenzyme A  (cytosol)
   Genes: 657314.3.peg.2345 and 657314.3.peg.2749

20. phosphoglucosamine mutase, EC 5.4.2.10
   D-Glucosamine 1-phosphate <=> D-Glucosamine 6-phosphate  (cytosol)
   Genes: 657314.3.1539_3.peg

21. Stearoyl-glycerol-3-phosphate O-acyltransferase
   Glycerol 3-phosphate + Stearoyl-CoA (n-C18:0CoA) => 1-octadecanoyl-sn-glycerol 3-phosphate + Coenzyme A  (cytosol)
   Genes: 657314.3.peg.2345 and 657314.3.peg.2749

22. Tetradecanoyl-CoA(myristoyl)-glycerol-3-phosphate O-acyltransferase
   Glycerol 3-phosphate + Tetradecanoyl-CoA (n-C14:0CoA) <=> 1-tetradecanoyl-sn-glycerol 3-phosphate + Coenzyme A  (cytosol)
   Genes: 657314.3.peg.2345 and 657314.3.peg.2749

23. DTDP-4-Dehydrorhamnose 3, 5-Epimerase, EC 5.1.3.13
   dTDP-4-dehydro-6-deoxy-alpha-D-glucose(2-) => dTDP-4-dehydro-6-deoxy-L-mannose(2-)  (cytosol)
   Genes: 657314.3.peg.3260

24. UDP-N-acetylenolpyruvoylglucosamine reductase, EC 1.1.1.158
   proton + Nicotinamide adenine dinucleotide phosphate - reduced + UDP-N-acetyl-3-O-(1-carboxyvinyl)-D-glucosamine => Nicotinamide adenine dinucleotide phosphate + UDP-N-acetylmuramate  (cytosol)
   Genes: 657314.3.peg.1911

25. UDP-N-acetylmuramoyl-L-alanine synthetase, EC 6.3.2.8
   L-alanine + ATP + UDP-N-acetylmuramate => ADP + proton + hydrogenphosphate + UDP-N-acetylmuramoyl-L-alanine  (cytosol)
   Genes: 657314.3.peg.953

26. UDP-N-acetylmuramoyl-L-alanyl-D-glutamate synthetase, EC 6.3.2.9
   ATP + D-Glutamate + UDP-N-acetylmuramoyl-L-alanine => ADP + proton + hydrogenphosphate + UDP-N-acetylmuramoyl-L-alanyl-D-glutamate  (cytosol)
   Genes: 657314.3.peg.1617

27. UDP-N-acetylmuramoyl-L-alanyl-D-glutamyl-meso-2,6-diaminopimelate synthetase, EC 6.3.2.13
   meso-2,6-Diaminoheptanedioate + ATP + UDP-N-acetylmuramoyl-L-alanyl-D-glutamate => ADP + proton + hydrogenphosphate + UDP-N-acetylmuramoyl-L-alanyl-D-gamma-glutamyl-meso-2,6-diaminopimelate  (cytosol)
   Genes: 657314.3.peg.1592

28. UDP-N-acetylmuramoyl-L-alanyl-D-glutamyl-meso-2,6-diaminopimeloyl-D-alanyl-D-alanine synthetase, EC 6.3.2.15
   D-Alanyl-D-alanine + ATP + UDP-N-acetylmuramoyl-L-alanyl-D-gamma-glutamyl-meso-2,6-diaminopimelate => ADP + proton + hydrogenphosphate + UDP-N-acetylmuramoyl-L-alanyl-D-glutamyl-meso-2,6-diaminopimeloyl-D-alanyl-D-alanine  (cytosol)
   Genes: 657314.3.peg.1324

29. Undecaprenyl diphosphate synthase, EC 2.5.1.31
   Farnesyl diphosphate + 8 Isopentenyl diphosphate => 8 Diphosphate + Undecaprenyl diphosphate  (cytosol)

30. URFGTT, EC 2.1.1.-
   2-Octaprenyl-6-methoxy-1,4-benzoquinone + S-Adenosyl-L-methionine => 2-Octaprenyl-3-methyl-6-methoxy-1,4-benzoquinone + S-Adenosyl-L-homocysteine + proton  (cytosol)
   Genes: 657314.3.29_13.peg or 657314.3.3183_13.peg